One subsystem of L_lactis_3A (DriesClose/Validation-PaRMMoSaHN), a genome-scale metabolic model of an organism or community that the file does not name: 3 reactions and 2 genes.

reaction | equation | compartment | EC | gene rule | PMID
UDPglucose 4-epimerase | UDP-glucose ⇌ UDP-galactose | cytosol | 5.1.3.2 | EABAIN_11010 | -
UDP-N-acetyl-D-glucosamine 4-epimerase | UDP-N-acetylglucosamine ⇌ UDP-N-acetyl-D-galactosamine | cytosol | 5.1.3.2 | EABAIN_01245 or EABAIN_11010 | -
dTDPglucose 4-epimerase | dTDPglucose ⇌ dTDP-galactose | cytosol | 5.1.3.2 | EABAIN_11010 | -

Genes: EABAIN_11010, EABAIN_01245

Subsystem: UDP-alpha-D-galactose biosynthesis